Nucleotide sugar metabolism in Pseudomonas aeruginosa 18A
Subsystem of AGORA2 Pseudomonas aeruginosa 18A, a genome-scale metabolic model of Pseudomonas aeruginosa 18A, version 2.01. It holds 3 reactions and 6 genes.
Reactions are grouped by the subsystem they have in other AGORA2 strains.

1. GTP:alpha-D-glucose-1-phosphate guanylyltransferase
   D-Glucose 1-phosphate + GTP + proton => GDP-glucose + Diphosphate  (cytoplasm)
   Genes: PA18A_RS20755 or WP_003162491.1

2. Glucose-1-Phosphate Thymidylyltransferase, EC 2.7.7.24
   dTTP + D-Glucose 1-phosphate + proton => dTDP-glucose(2-) + Diphosphate  (cytoplasm)
   Genes: PA18A_RS18750 or WP_003161206.1

3. DTDPglucose 4, 6-Dehydratase, EC 4.2.1.46
   dTDP-glucose(2-) => dTDP-4-dehydro-6-deoxy-alpha-D-glucose(2-) + Water  (cytoplasm)
   Genes: WP_003096179.1 or PA18A_RS18740

Genes: PA18A_RS20755, WP_003162491.1, PA18A_RS18750, WP_003161206.1, WP_003096179.1, PA18A_RS18740